blankName (saracardoso/Metabolic_Models): Protein assembly
Organism: Homo sapiens
24 reactions and 13 genes.

- 1827 ATP + 13 glycyl-tRNA(gly) + 1828 H2O + 63 L-alanyl-tRNA(ala) + 27 L-arginyl-tRNA(arg) + 17 L-asparaginyl-tRNA(asn) + 36 L-aspartyl-tRNA(asp) + 35 L-cysteinyl-tRNA(cys) + 20 L-glutaminyl-tRNA(gln) + 62 L-glutamyl-tRNA(glu) + 16 L-histidyl-tRNA(his) + 9 L-isoleucyl-tRNA(ile) + 64 L-leucyl-tRNA(leu) + 60 L-lysyl-tRNA(lys) + 7 L-methionyl-tRNA(met) + 35 L-phenylalanyl-tRNA(phe) + 24 L-prolyl-tRNA(pro) + 28 L-seryl-tRNA(ser) + 29 L-threonyl-tRNA(thr) + 2 L-tryptophanyl-tRNA(trp) + 19 L-tyrosyl-tRNA(tyr) + 43 L-valyl-tRNA(val) => 1827 ADP + albumin + 2425 H+ + 1827 Pi + 63 tRNA(ala) + 27 tRNA(arg) + 17 tRNA(asn) + 36 tRNA(asp) + 35 tRNA(cys) + 20 tRNA(gln) + 62 tRNA(glu) + 13 tRNA(gly) + 16 tRNA(his) + 9 tRNA(ile) + 64 tRNA(leu) + 60 tRNA(lys) + 7 tRNA(met) + 35 tRNA(phe) + 24 tRNA(pro) + 28 tRNA(ser) + 29 tRNA(thr) + 2 tRNA(trp) + 19 tRNA(tyr) + 43 tRNA(val) in the cytosol. MAR05151, encoded by ALB. Closed in the default model.
- 1269 ATP + 16 glycyl-tRNA(gly) + 1270 H2O + 34 L-alanyl-tRNA(ala) + 16 L-arginyl-tRNA(arg) + 19 L-asparaginyl-tRNA(asn) + 25 L-aspartyl-tRNA(asp) + 3 L-cysteinyl-tRNA(cys) + 17 L-glutaminyl-tRNA(gln) + 29 L-glutamyl-tRNA(glu) + 9 L-histidyl-tRNA(his) + 20 L-isoleucyl-tRNA(ile) + 59 L-leucyl-tRNA(leu) + 26 L-lysyl-tRNA(lys) + 14 L-methionyl-tRNA(met) + 25 L-phenylalanyl-tRNA(phe) + 16 L-prolyl-tRNA(pro) + 30 L-seryl-tRNA(ser) + 29 L-threonyl-tRNA(thr) + 3 L-tryptophanyl-tRNA(trp) + 9 L-tyrosyl-tRNA(tyr) + 24 L-valyl-tRNA(val) => 1269 ADP + antichymotrypsin + 1680 H+ + 1269 Pi + 34 tRNA(ala) + 16 tRNA(arg) + 19 tRNA(asn) + 25 tRNA(asp) + 3 tRNA(cys) + 17 tRNA(gln) + 29 tRNA(glu) + 16 tRNA(gly) + 9 tRNA(his) + 20 tRNA(ile) + 59 tRNA(leu) + 26 tRNA(lys) + 14 tRNA(met) + 25 tRNA(phe) + 16 tRNA(pro) + 30 tRNA(ser) + 29 tRNA(thr) + 3 tRNA(trp) + 9 tRNA(tyr) + 24 tRNA(val) in the cytosol. MAR05152, encoded by SERPINA3. Closed in the default model.
- 1254 ATP + 24 glycyl-tRNA(gly) + 1255 H2O + 26 L-alanyl-tRNA(ala) + 7 L-arginyl-tRNA(arg) + 19 L-asparaginyl-tRNA(asn) + 24 L-aspartyl-tRNA(asp) + 3 L-cysteinyl-tRNA(cys) + 18 L-glutaminyl-tRNA(gln) + 32 L-glutamyl-tRNA(glu) + 13 L-histidyl-tRNA(his) + 20 L-isoleucyl-tRNA(ile) + 51 L-leucyl-tRNA(leu) + 34 L-lysyl-tRNA(lys) + 10 L-methionyl-tRNA(met) + 27 L-phenylalanyl-tRNA(phe) + 19 L-prolyl-tRNA(pro) + 25 L-seryl-tRNA(ser) + 30 L-threonyl-tRNA(thr) + 3 L-tryptophanyl-tRNA(trp) + 6 L-tyrosyl-tRNA(tyr) + 27 L-valyl-tRNA(val) => 1254 ADP + antitrypsin + 1657 H+ + 1254 Pi + 26 tRNA(ala) + 7 tRNA(arg) + 19 tRNA(asn) + 24 tRNA(asp) + 3 tRNA(cys) + 18 tRNA(gln) + 32 tRNA(glu) + 24 tRNA(gly) + 13 tRNA(his) + 20 tRNA(ile) + 51 tRNA(leu) + 34 tRNA(lys) + 10 tRNA(met) + 27 tRNA(phe) + 19 tRNA(pro) + 25 tRNA(ser) + 30 tRNA(thr) + 3 tRNA(trp) + 6 tRNA(tyr) + 27 tRNA(val) in the cytosol. MAR05153, encoded by SERPINA1. Closed in the default model.
- 13683 ATP + 207 glycyl-tRNA(gly) + 13684 H2O + 275 L-alanyl-tRNA(ala) + 150 L-arginyl-tRNA(arg) + 247 L-asparaginyl-tRNA(asn) + 233 L-aspartyl-tRNA(asp) + 25 L-cysteinyl-tRNA(cys) + 230 L-glutaminyl-tRNA(gln) + 298 L-glutamyl-tRNA(glu) + 115 L-histidyl-tRNA(his) + 285 L-isoleucyl-tRNA(ile) + 533 L-leucyl-tRNA(leu) + 357 L-lysyl-tRNA(lys) + 79 L-methionyl-tRNA(met) + 224 L-phenylalanyl-tRNA(phe) + 171 L-prolyl-tRNA(pro) + 392 L-seryl-tRNA(ser) + 300 L-threonyl-tRNA(thr) + 37 L-tryptophanyl-tRNA(trp) + 151 L-tyrosyl-tRNA(tyr) + 252 L-valyl-tRNA(val) => 13683 ADP + apoB100 + 18220 H+ + 13683 Pi + 275 tRNA(ala) + 150 tRNA(arg) + 247 tRNA(asn) + 233 tRNA(asp) + 25 tRNA(cys) + 230 tRNA(gln) + 298 tRNA(glu) + 207 tRNA(gly) + 115 tRNA(his) + 285 tRNA(ile) + 533 tRNA(leu) + 357 tRNA(lys) + 79 tRNA(met) + 224 tRNA(phe) + 171 tRNA(pro) + 392 tRNA(ser) + 300 tRNA(thr) + 37 tRNA(trp) + 151 tRNA(tyr) + 252 tRNA(val) in the cytosol. MAR05154, encoded by APOB. Closed in the default model.
- 372 ATP + 6 glycyl-tRNA(gly) + 373 H2O + 11 L-alanyl-tRNA(ala) + 9 L-arginyl-tRNA(arg) + L-asparaginyl-tRNA(asn) + 8 L-aspartyl-tRNA(asp) + 2 L-cysteinyl-tRNA(cys) + 7 L-glutaminyl-tRNA(gln) + 5 L-glutamyl-tRNA(glu) + L-histidyl-tRNA(his) + 4 L-isoleucyl-tRNA(ile) + 20 L-leucyl-tRNA(leu) + 4 L-lysyl-tRNA(lys) + 5 L-methionyl-tRNA(met) + 3 L-phenylalanyl-tRNA(phe) + 9 L-prolyl-tRNA(pro) + 8 L-seryl-tRNA(ser) + 6 L-threonyl-tRNA(thr) + 4 L-tyrosyl-tRNA(tyr) + 11 L-valyl-tRNA(val) => 372 ADP + apo-[ACP] + 496 H+ + 372 Pi + 11 tRNA(ala) + 9 tRNA(arg) + tRNA(asn) + 8 tRNA(asp) + 2 tRNA(cys) + 7 tRNA(gln) + 5 tRNA(glu) + 6 tRNA(gly) + tRNA(his) + 4 tRNA(ile) + 20 tRNA(leu) + 4 tRNA(lys) + 5 tRNA(met) + 3 tRNA(phe) + 9 tRNA(pro) + 8 tRNA(ser) + 6 tRNA(thr) + 4 tRNA(tyr) + 11 tRNA(val) in the cytosol. MAR05155, no gene assigned. Closed in the default model.
- 261 ATP + 3 glycyl-tRNA(gly) + 262 H2O + 3 L-alanyl-tRNA(ala) + L-arginyl-tRNA(arg) + L-asparaginyl-tRNA(asn) + 13 L-aspartyl-tRNA(asp) + L-cysteinyl-tRNA(cys) + 3 L-glutaminyl-tRNA(gln) + 9 L-glutamyl-tRNA(glu) + L-histidyl-tRNA(his) + 8 L-isoleucyl-tRNA(ile) + 10 L-leucyl-tRNA(leu) + 7 L-lysyl-tRNA(lys) + 5 L-methionyl-tRNA(met) + 3 L-phenylalanyl-tRNA(phe) + 5 L-prolyl-tRNA(pro) + 3 L-seryl-tRNA(ser) + L-threonyl-tRNA(thr) + 4 L-tyrosyl-tRNA(tyr) + 6 L-valyl-tRNA(val) => 261 ADP + 334 H+ + mitoApo-[ACP] + 261 Pi + 3 tRNA(ala) + tRNA(arg) + tRNA(asn) + 13 tRNA(asp) + tRNA(cys) + 3 tRNA(gln) + 9 tRNA(glu) + 3 tRNA(gly) + tRNA(his) + 8 tRNA(ile) + 10 tRNA(leu) + 7 tRNA(lys) + 5 tRNA(met) + 3 tRNA(phe) + 5 tRNA(pro) + 3 tRNA(ser) + tRNA(thr) + 4 tRNA(tyr) + 6 tRNA(val) in the cytosol. MAR05156, no gene assigned. Closed in the default model.
- 249 ATP + 3 glycyl-tRNA(gly) + 250 H2O + 5 L-alanyl-tRNA(ala) + 4 L-arginyl-tRNA(arg) + L-asparaginyl-tRNA(asn) + 4 L-aspartyl-tRNA(asp) + 3 L-glutaminyl-tRNA(gln) + 8 L-glutamyl-tRNA(glu) + 4 L-isoleucyl-tRNA(ile) + 12 L-leucyl-tRNA(leu) + 9 L-lysyl-tRNA(lys) + 2 L-methionyl-tRNA(met) + 4 L-phenylalanyl-tRNA(phe) + 4 L-prolyl-tRNA(pro) + 9 L-seryl-tRNA(ser) + 3 L-threonyl-tRNA(thr) + L-tryptophanyl-tRNA(trp) + 7 L-valyl-tRNA(val) => 249 ADP + apoC1 + 333 H+ + 249 Pi + 5 tRNA(ala) + 4 tRNA(arg) + tRNA(asn) + 4 tRNA(asp) + 3 tRNA(gln) + 8 tRNA(glu) + 3 tRNA(gly) + 4 tRNA(ile) + 12 tRNA(leu) + 9 tRNA(lys) + 2 tRNA(met) + 4 tRNA(phe) + 4 tRNA(pro) + 9 tRNA(ser) + 3 tRNA(thr) + tRNA(trp) + 7 tRNA(val) in the cytosol. MAR05157, encoded by APOC1. Closed in the default model.
- 303 ATP + 5 glycyl-tRNA(gly) + 304 H2O + 7 L-alanyl-tRNA(ala) + 2 L-arginyl-tRNA(arg) + L-asparaginyl-tRNA(asn) + 4 L-aspartyl-tRNA(asp) + 8 L-glutaminyl-tRNA(gln) + 8 L-glutamyl-tRNA(glu) + L-isoleucyl-tRNA(ile) + 15 L-leucyl-tRNA(leu) + 6 L-lysyl-tRNA(lys) + 3 L-methionyl-tRNA(met) + 4 L-phenylalanyl-tRNA(phe) + 5 L-prolyl-tRNA(pro) + 9 L-seryl-tRNA(ser) + 10 L-threonyl-tRNA(thr) + L-tryptophanyl-tRNA(trp) + 5 L-tyrosyl-tRNA(tyr) + 7 L-valyl-tRNA(val) => 303 ADP + apoC2 + 400 H+ + 303 Pi + 7 tRNA(ala) + 2 tRNA(arg) + tRNA(asn) + 4 tRNA(asp) + 8 tRNA(gln) + 8 tRNA(glu) + 5 tRNA(gly) + tRNA(ile) + 15 tRNA(leu) + 6 tRNA(lys) + 3 tRNA(met) + 4 tRNA(phe) + 5 tRNA(pro) + 9 tRNA(ser) + 10 tRNA(thr) + tRNA(trp) + 5 tRNA(tyr) + 7 tRNA(val) in the cytosol. MAR05158, encoded by APOC2. Closed in the default model.
- 297 ATP + 3 glycyl-tRNA(gly) + 298 H2O + 15 L-alanyl-tRNA(ala) + 4 L-arginyl-tRNA(arg) + 7 L-aspartyl-tRNA(asp) + 6 L-glutaminyl-tRNA(gln) + 5 L-glutamyl-tRNA(glu) + L-histidyl-tRNA(his) + 11 L-leucyl-tRNA(leu) + 6 L-lysyl-tRNA(lys) + 3 L-methionyl-tRNA(met) + 4 L-phenylalanyl-tRNA(phe) + 3 L-prolyl-tRNA(pro) + 12 L-seryl-tRNA(ser) + 5 L-threonyl-tRNA(thr) + 3 L-tryptophanyl-tRNA(trp) + 2 L-tyrosyl-tRNA(tyr) + 9 L-valyl-tRNA(val) => 297 ADP + apoC3 + 394 H+ + 297 Pi + 15 tRNA(ala) + 4 tRNA(arg) + 7 tRNA(asp) + 6 tRNA(gln) + 5 tRNA(glu) + 3 tRNA(gly) + tRNA(his) + 11 tRNA(leu) + 6 tRNA(lys) + 3 tRNA(met) + 4 tRNA(phe) + 3 tRNA(pro) + 12 tRNA(ser) + 5 tRNA(thr) + 3 tRNA(trp) + 2 tRNA(tyr) + 9 tRNA(val) in the cytosol. MAR05159, encoded by APOC3. Closed in the default model.
- 8022 ATP + 262 glycyl-tRNA(gly) + 8023 H2O + 134 L-alanyl-tRNA(ala) + 134 L-arginyl-tRNA(arg) + 138 L-asparaginyl-tRNA(asn) + 176 L-aspartyl-tRNA(asp) + 48 L-cysteinyl-tRNA(cys) + 110 L-glutaminyl-tRNA(gln) + 186 L-glutamyl-tRNA(glu) + 62 L-histidyl-tRNA(his) + 104 L-isoleucyl-tRNA(ile) + 166 L-leucyl-tRNA(leu) + 154 L-lysyl-tRNA(lys) + 48 L-methionyl-tRNA(met) + 98 L-phenylalanyl-tRNA(phe) + 114 L-prolyl-tRNA(pro) + 278 L-seryl-tRNA(ser) + 182 L-threonyl-tRNA(thr) + 60 L-tryptophanyl-tRNA(trp) + 98 L-tyrosyl-tRNA(tyr) + 122 L-valyl-tRNA(val) => 8022 ADP + fibrinogen + 10622 H+ + 8022 Pi + 134 tRNA(ala) + 134 tRNA(arg) + 138 tRNA(asn) + 176 tRNA(asp) + 48 tRNA(cys) + 110 tRNA(gln) + 186 tRNA(glu) + 262 tRNA(gly) + 62 tRNA(his) + 104 tRNA(ile) + 166 tRNA(leu) + 154 tRNA(lys) + 48 tRNA(met) + 98 tRNA(phe) + 114 tRNA(pro) + 278 tRNA(ser) + 182 tRNA(thr) + 60 tRNA(trp) + 98 tRNA(tyr) + 122 tRNA(val) in the cytosol. MAR05160, encoded by FGA. Closed in the default model.
- 1218 ATP + 31 glycyl-tRNA(gly) + 1219 H2O + 30 L-alanyl-tRNA(ala) + 9 L-arginyl-tRNA(arg) + 21 L-asparaginyl-tRNA(asn) + 25 L-aspartyl-tRNA(asp) + 12 L-cysteinyl-tRNA(cys) + 17 L-glutaminyl-tRNA(gln) + 25 L-glutamyl-tRNA(glu) + 13 L-histidyl-tRNA(his) + 18 L-isoleucyl-tRNA(ile) + 31 L-leucyl-tRNA(leu) + 35 L-lysyl-tRNA(lys) + 5 L-methionyl-tRNA(met) + 8 L-phenylalanyl-tRNA(phe) + 21 L-prolyl-tRNA(pro) + 18 L-seryl-tRNA(ser) + 22 L-threonyl-tRNA(thr) + 8 L-tryptophanyl-tRNA(trp) + 21 L-tyrosyl-tRNA(tyr) + 36 L-valyl-tRNA(val) => 1218 ADP + 1618 H+ + haptoglobin + 1218 Pi + 30 tRNA(ala) + 9 tRNA(arg) + 21 tRNA(asn) + 25 tRNA(asp) + 12 tRNA(cys) + 17 tRNA(gln) + 25 tRNA(glu) + 31 tRNA(gly) + 13 tRNA(his) + 18 tRNA(ile) + 31 tRNA(leu) + 35 tRNA(lys) + 5 tRNA(met) + 8 tRNA(phe) + 21 tRNA(pro) + 18 tRNA(ser) + 22 tRNA(thr) + 8 tRNA(trp) + 21 tRNA(tyr) + 36 tRNA(val) in the cytosol. MAR05161, no gene assigned. Closed in the default model.
- 2430 ATP + 62 glycyl-tRNA(gly) + 2431 H2O + 37 L-alanyl-tRNA(ala) + 42 L-arginyl-tRNA(arg) + 40 L-asparaginyl-tRNA(asn) + 36 L-aspartyl-tRNA(asp) + 48 L-cysteinyl-tRNA(cys) + 31 L-glutaminyl-tRNA(gln) + 56 L-glutamyl-tRNA(glu) + 24 L-histidyl-tRNA(his) + 22 L-isoleucyl-tRNA(ile) + 48 L-leucyl-tRNA(leu) + 49 L-lysyl-tRNA(lys) + 11 L-methionyl-tRNA(met) + 21 L-phenylalanyl-tRNA(phe) + 69 L-prolyl-tRNA(pro) + 56 L-seryl-tRNA(ser) + 61 L-threonyl-tRNA(thr) + 19 L-tryptophanyl-tRNA(trp) + 30 L-tyrosyl-tRNA(tyr) + 48 L-valyl-tRNA(val) => 2430 ADP + 3239 H+ + 2430 Pi + plasminogen + 37 tRNA(ala) + 42 tRNA(arg) + 40 tRNA(asn) + 36 tRNA(asp) + 48 tRNA(cys) + 31 tRNA(gln) + 56 tRNA(glu) + 62 tRNA(gly) + 24 tRNA(his) + 22 tRNA(ile) + 48 tRNA(leu) + 49 tRNA(lys) + 11 tRNA(met) + 21 tRNA(phe) + 69 tRNA(pro) + 56 tRNA(ser) + 61 tRNA(thr) + 19 tRNA(trp) + 30 tRNA(tyr) + 48 tRNA(val) in the cytosol. MAR05162, encoded by PLG. Closed in the default model.
- 1866 ATP + 49 glycyl-tRNA(gly) + 1867 H2O + 42 L-alanyl-tRNA(ala) + 44 L-arginyl-tRNA(arg) + 25 L-asparaginyl-tRNA(asn) + 35 L-aspartyl-tRNA(asp) + 26 L-cysteinyl-tRNA(cys) + 26 L-glutaminyl-tRNA(gln) + 51 L-glutamyl-tRNA(glu) + 13 L-histidyl-tRNA(his) + 22 L-isoleucyl-tRNA(ile) + 51 L-leucyl-tRNA(leu) + 29 L-lysyl-tRNA(lys) + 9 L-methionyl-tRNA(met) + 21 L-phenylalanyl-tRNA(phe) + 33 L-prolyl-tRNA(pro) + 38 L-seryl-tRNA(ser) + 36 L-threonyl-tRNA(thr) + 14 L-tryptophanyl-tRNA(trp) + 21 L-tyrosyl-tRNA(tyr) + 37 L-valyl-tRNA(val) => 1866 ADP + 2475 H+ + 1866 Pi + prothrombin + 42 tRNA(ala) + 44 tRNA(arg) + 25 tRNA(asn) + 35 tRNA(asp) + 26 tRNA(cys) + 26 tRNA(gln) + 51 tRNA(glu) + 49 tRNA(gly) + 13 tRNA(his) + 22 tRNA(ile) + 51 tRNA(leu) + 29 tRNA(lys) + 9 tRNA(met) + 21 tRNA(phe) + 33 tRNA(pro) + 38 tRNA(ser) + 36 tRNA(thr) + 14 tRNA(trp) + 21 tRNA(tyr) + 37 tRNA(val) in the cytosol. MAR05163, encoded by F2. Closed in the default model.
- 2094 ATP + 52 glycyl-tRNA(gly) + 2095 H2O + 61 L-alanyl-tRNA(ala) + 27 L-arginyl-tRNA(arg) + 34 L-asparaginyl-tRNA(asn) + 45 L-aspartyl-tRNA(asp) + 40 L-cysteinyl-tRNA(cys) + 17 L-glutaminyl-tRNA(gln) + 42 L-glutamyl-tRNA(glu) + 19 L-histidyl-tRNA(his) + 15 L-isoleucyl-tRNA(ile) + 65 L-leucyl-tRNA(leu) + 58 L-lysyl-tRNA(lys) + 10 L-methionyl-tRNA(met) + 28 L-phenylalanyl-tRNA(phe) + 32 L-prolyl-tRNA(pro) + 41 L-seryl-tRNA(ser) + 30 L-threonyl-tRNA(thr) + 8 L-tryptophanyl-tRNA(trp) + 26 L-tyrosyl-tRNA(tyr) + 48 L-valyl-tRNA(val) => MAM00186c + 2094 ADP + 2790 H+ + 2094 Pi + 61 tRNA(ala) + 27 tRNA(arg) + 34 tRNA(asn) + 45 tRNA(asp) + 40 tRNA(cys) + 17 tRNA(gln) + 42 tRNA(glu) + 52 tRNA(gly) + 19 tRNA(his) + 15 tRNA(ile) + 65 tRNA(leu) + 58 tRNA(lys) + 10 tRNA(met) + 28 tRNA(phe) + 32 tRNA(pro) + 41 tRNA(ser) + 30 tRNA(thr) + 8 tRNA(trp) + 26 tRNA(tyr) + 48 tRNA(val) in the cytosol. MAR05164, encoded by TFRC.
- 951 ATP + 18 glycyl-tRNA(gly) + 952 H2O + 39 L-alanyl-tRNA(ala) + 34 L-arginyl-tRNA(arg) + L-asparaginyl-tRNA(asn) + 11 L-aspartyl-tRNA(asp) + 2 L-cysteinyl-tRNA(cys) + 32 L-glutaminyl-tRNA(gln) + 40 L-glutamyl-tRNA(glu) + 2 L-histidyl-tRNA(his) + 2 L-isoleucyl-tRNA(ile) + 41 L-leucyl-tRNA(leu) + 13 L-lysyl-tRNA(lys) + 8 L-methionyl-tRNA(met) + 4 L-phenylalanyl-tRNA(phe) + 8 L-prolyl-tRNA(pro) + 14 L-seryl-tRNA(ser) + 12 L-threonyl-tRNA(thr) + 8 L-tryptophanyl-tRNA(trp) + 4 L-tyrosyl-tRNA(tyr) + 24 L-valyl-tRNA(val) => 951 ADP + apoE + 1264 H+ + 951 Pi + 39 tRNA(ala) + 34 tRNA(arg) + tRNA(asn) + 11 tRNA(asp) + 2 tRNA(cys) + 32 tRNA(gln) + 40 tRNA(glu) + 18 tRNA(gly) + 2 tRNA(his) + 2 tRNA(ile) + 41 tRNA(leu) + 13 tRNA(lys) + 8 tRNA(met) + 4 tRNA(phe) + 8 tRNA(pro) + 14 tRNA(ser) + 12 tRNA(thr) + 8 tRNA(trp) + 4 tRNA(tyr) + 24 tRNA(val) in the cytosol. MAR05165, encoded by APOE. Closed in the default model.
- 801 ATP + 11 glycyl-tRNA(gly) + 802 H2O + 23 L-alanyl-tRNA(ala) + 17 L-arginyl-tRNA(arg) + 5 L-asparaginyl-tRNA(asn) + 16 L-aspartyl-tRNA(asp) + 19 L-glutaminyl-tRNA(gln) + 30 L-glutamyl-tRNA(glu) + 6 L-histidyl-tRNA(his) + 41 L-leucyl-tRNA(leu) + 22 L-lysyl-tRNA(lys) + 4 L-methionyl-tRNA(met) + 8 L-phenylalanyl-tRNA(phe) + 10 L-prolyl-tRNA(pro) + 16 L-seryl-tRNA(ser) + 12 L-threonyl-tRNA(thr) + 5 L-tryptophanyl-tRNA(trp) + 7 L-tyrosyl-tRNA(tyr) + 15 L-valyl-tRNA(val) => 801 ADP + apoA1 + 1061 H+ + 801 Pi + 23 tRNA(ala) + 17 tRNA(arg) + 5 tRNA(asn) + 16 tRNA(asp) + 19 tRNA(gln) + 30 tRNA(glu) + 11 tRNA(gly) + 6 tRNA(his) + 41 tRNA(leu) + 22 tRNA(lys) + 4 tRNA(met) + 8 tRNA(phe) + 10 tRNA(pro) + 16 tRNA(ser) + 12 tRNA(thr) + 5 tRNA(trp) + 7 tRNA(tyr) + 15 tRNA(val) in the cytosol. MAR05166 (EC 3.4.24.19), encoded by BMP1. Closed in the default model.
- 315 ATP + 5 glycyl-tRNA(gly) + 316 H2O + 8 L-alanyl-tRNA(ala) + 3 L-asparaginyl-tRNA(asn) + 7 L-aspartyl-tRNA(asp) + 5 L-cysteinyl-tRNA(cys) + 5 L-glutaminyl-tRNA(gln) + 10 L-glutamyl-tRNA(glu) + L-histidyl-tRNA(his) + 4 L-isoleucyl-tRNA(ile) + 6 L-leucyl-tRNA(leu) + 12 L-lysyl-tRNA(lys) + 3 L-methionyl-tRNA(met) + 9 L-phenylalanyl-tRNA(phe) + 3 L-prolyl-tRNA(pro) + 7 L-seryl-tRNA(ser) + 4 L-threonyl-tRNA(thr) + L-tryptophanyl-tRNA(trp) + L-tyrosyl-tRNA(tyr) + 11 L-valyl-tRNA(val) => 315 ADP + 415 H+ + 315 Pi + thioredoxin + 8 tRNA(ala) + 3 tRNA(asn) + 7 tRNA(asp) + 5 tRNA(cys) + 5 tRNA(gln) + 10 tRNA(glu) + 5 tRNA(gly) + tRNA(his) + 4 tRNA(ile) + 6 tRNA(leu) + 12 tRNA(lys) + 3 tRNA(met) + 9 tRNA(phe) + 3 tRNA(pro) + 7 tRNA(ser) + 4 tRNA(thr) + tRNA(trp) + tRNA(tyr) + 11 tRNA(val) in the cytosol. MAR05167, no gene assigned. PMID 14702039, 15164053, 16097034, 1874447, 1998498, 2176490, 2785919, 3170595. Closed in the default model.
- 498 ATP + 10 glycyl-tRNA(gly) + 499 H2O + 11 L-alanyl-tRNA(ala) + 9 L-arginyl-tRNA(arg) + 4 L-asparaginyl-tRNA(asn) + 12 L-aspartyl-tRNA(asp) + 3 L-cysteinyl-tRNA(cys) + 10 L-glutaminyl-tRNA(gln) + 6 L-glutamyl-tRNA(glu) + 3 L-histidyl-tRNA(his) + 9 L-isoleucyl-tRNA(ile) + 15 L-leucyl-tRNA(leu) + 11 L-lysyl-tRNA(lys) + 4 L-methionyl-tRNA(met) + 6 L-phenylalanyl-tRNA(phe) + 12 L-prolyl-tRNA(pro) + 8 L-seryl-tRNA(ser) + 12 L-threonyl-tRNA(thr) + 2 L-tryptophanyl-tRNA(trp) + 2 L-tyrosyl-tRNA(tyr) + 17 L-valyl-tRNA(val) => 498 ADP + 666 H+ + mitothioredoxin + 498 Pi + 11 tRNA(ala) + 9 tRNA(arg) + 4 tRNA(asn) + 12 tRNA(asp) + 3 tRNA(cys) + 10 tRNA(gln) + 6 tRNA(glu) + 10 tRNA(gly) + 3 tRNA(his) + 9 tRNA(ile) + 15 tRNA(leu) + 11 tRNA(lys) + 4 tRNA(met) + 6 tRNA(phe) + 12 tRNA(pro) + 8 tRNA(ser) + 12 tRNA(thr) + 2 tRNA(trp) + 2 tRNA(tyr) + 17 tRNA(val) in the cytosol. MAR05168, no gene assigned. PMID 10591208, 12032145, 12080052, 15461802, 15489334, 16195549. Closed in the default model.
- 855 ATP + 21 glycyl-tRNA(gly) + 856 H2O + 21 L-alanyl-tRNA(ala) + 20 L-arginyl-tRNA(arg) + 11 L-asparaginyl-tRNA(asn) + 10 L-aspartyl-tRNA(asp) + 5 L-cysteinyl-tRNA(cys) + 17 L-glutaminyl-tRNA(gln) + 22 L-glutamyl-tRNA(glu) + 6 L-histidyl-tRNA(his) + 10 L-isoleucyl-tRNA(ile) + 31 L-leucyl-tRNA(leu) + 19 L-lysyl-tRNA(lys) + 12 L-methionyl-tRNA(met) + 6 L-phenylalanyl-tRNA(phe) + 12 L-prolyl-tRNA(pro) + 20 L-seryl-tRNA(ser) + 12 L-threonyl-tRNA(thr) + 5 L-tryptophanyl-tRNA(trp) + 4 L-tyrosyl-tRNA(tyr) + 21 L-valyl-tRNA(val) => 855 ADP + 1147 H+ + 855 Pi + STAR + 21 tRNA(ala) + 20 tRNA(arg) + 11 tRNA(asn) + 10 tRNA(asp) + 5 tRNA(cys) + 17 tRNA(gln) + 22 tRNA(glu) + 21 tRNA(gly) + 6 tRNA(his) + 10 tRNA(ile) + 31 tRNA(leu) + 19 tRNA(lys) + 12 tRNA(met) + 6 tRNA(phe) + 12 tRNA(pro) + 20 tRNA(ser) + 12 tRNA(thr) + 5 tRNA(trp) + 4 tRNA(tyr) + 21 tRNA(val) in the cytosol. MAR05169, no gene assigned. Closed in the default model.
- 579 ATP + 13 glycyl-tRNA(gly) + 580 H2O + 10 L-alanyl-tRNA(ala) + 4 L-arginyl-tRNA(arg) + 3 L-asparaginyl-tRNA(asn) + 9 L-aspartyl-tRNA(asp) + 8 L-cysteinyl-tRNA(cys) + 4 L-glutaminyl-tRNA(gln) + 11 L-glutamyl-tRNA(glu) + 3 L-histidyl-tRNA(his) + 12 L-isoleucyl-tRNA(ile) + 28 L-leucyl-tRNA(leu) + 11 L-lysyl-tRNA(lys) + 4 L-methionyl-tRNA(met) + 5 L-phenylalanyl-tRNA(phe) + 19 L-prolyl-tRNA(pro) + 20 L-seryl-tRNA(ser) + 10 L-threonyl-tRNA(thr) + 3 L-tryptophanyl-tRNA(trp) + 4 L-tyrosyl-tRNA(tyr) + 12 L-valyl-tRNA(val) => 579 ADP + GM2A + 767 H+ + 579 Pi + 10 tRNA(ala) + 4 tRNA(arg) + 3 tRNA(asn) + 9 tRNA(asp) + 8 tRNA(cys) + 4 tRNA(gln) + 11 tRNA(glu) + 13 tRNA(gly) + 3 tRNA(his) + 12 tRNA(ile) + 28 tRNA(leu) + 11 tRNA(lys) + 4 tRNA(met) + 5 tRNA(phe) + 19 tRNA(pro) + 20 tRNA(ser) + 10 tRNA(thr) + 3 tRNA(trp) + 4 tRNA(tyr) + 12 tRNA(val) in the cytosol. MAR05170, no gene assigned. Closed in the default model.
- 975 ATP + 28 glycyl-tRNA(gly) + 976 H2O + 38 L-alanyl-tRNA(ala) + 23 L-arginyl-tRNA(arg) + 5 L-asparaginyl-tRNA(asn) + 14 L-aspartyl-tRNA(asp) + 6 L-cysteinyl-tRNA(cys) + 7 L-glutaminyl-tRNA(gln) + 15 L-glutamyl-tRNA(glu) + 10 L-histidyl-tRNA(his) + 6 L-isoleucyl-tRNA(ile) + 37 L-leucyl-tRNA(leu) + 14 L-lysyl-tRNA(lys) + 14 L-methionyl-tRNA(met) + 10 L-phenylalanyl-tRNA(phe) + 26 L-prolyl-tRNA(pro) + 25 L-seryl-tRNA(ser) + 10 L-threonyl-tRNA(thr) + 3 L-tryptophanyl-tRNA(trp) + 14 L-tyrosyl-tRNA(tyr) + 20 L-valyl-tRNA(val) => 975 ADP + apocytochrome-C + 1308 H+ + 975 Pi + 38 tRNA(ala) + 23 tRNA(arg) + 5 tRNA(asn) + 14 tRNA(asp) + 6 tRNA(cys) + 7 tRNA(gln) + 15 tRNA(glu) + 28 tRNA(gly) + 10 tRNA(his) + 6 tRNA(ile) + 37 tRNA(leu) + 14 tRNA(lys) + 14 tRNA(met) + 10 tRNA(phe) + 26 tRNA(pro) + 25 tRNA(ser) + 10 tRNA(thr) + 3 tRNA(trp) + 14 tRNA(tyr) + 20 tRNA(val) in the cytosol. MAR05171, no gene assigned. Closed in the default model.
- 1050 ATP + 18 glycyl-tRNA(gly) + 1051 H2O + 22 L-alanyl-tRNA(ala) + 12 L-arginyl-tRNA(arg) + 12 L-asparaginyl-tRNA(asn) + 26 L-aspartyl-tRNA(asp) + 6 L-cysteinyl-tRNA(cys) + 14 L-glutaminyl-tRNA(gln) + 15 L-glutamyl-tRNA(glu) + 9 L-histidyl-tRNA(his) + 12 L-isoleucyl-tRNA(ile) + 39 L-leucyl-tRNA(leu) + 18 L-lysyl-tRNA(lys) + 8 L-methionyl-tRNA(met) + 20 L-phenylalanyl-tRNA(phe) + 15 L-prolyl-tRNA(pro) + 31 L-seryl-tRNA(ser) + 25 L-threonyl-tRNA(thr) + 7 L-tryptophanyl-tRNA(trp) + 13 L-tyrosyl-tRNA(tyr) + 28 L-valyl-tRNA(val) => 1050 ADP + glycogenin + 1389 H+ + 1050 Pi + 22 tRNA(ala) + 12 tRNA(arg) + 12 tRNA(asn) + 26 tRNA(asp) + 6 tRNA(cys) + 14 tRNA(gln) + 15 tRNA(glu) + 18 tRNA(gly) + 9 tRNA(his) + 12 tRNA(ile) + 39 tRNA(leu) + 18 tRNA(lys) + 8 tRNA(met) + 20 tRNA(phe) + 15 tRNA(pro) + 31 tRNA(ser) + 25 tRNA(thr) + 7 tRNA(trp) + 13 tRNA(tyr) + 28 tRNA(val) in the cytosol. MAR05172, no gene assigned. PMID 10395894, 10721716, 15489334, 8602861, 8661012. Closed in the default model.
- 1425 ATP + 32 glycyl-tRNA(gly) + 1426 H2O + 34 L-alanyl-tRNA(ala) + 22 L-arginyl-tRNA(arg) + 20 L-asparaginyl-tRNA(asn) + 22 L-aspartyl-tRNA(asp) + 10 L-cysteinyl-tRNA(cys) + 13 L-glutaminyl-tRNA(gln) + 31 L-glutamyl-tRNA(glu) + 16 L-histidyl-tRNA(his) + 25 L-isoleucyl-tRNA(ile) + 38 L-leucyl-tRNA(leu) + 35 L-lysyl-tRNA(lys) + 7 L-methionyl-tRNA(met) + 21 L-phenylalanyl-tRNA(phe) + 20 L-prolyl-tRNA(pro) + 43 L-seryl-tRNA(ser) + 25 L-threonyl-tRNA(thr) + 9 L-tryptophanyl-tRNA(trp) + 17 L-tyrosyl-tRNA(tyr) + 35 L-valyl-tRNA(val) => 1425 ADP + 1904 H+ + LPL + 1425 Pi + 34 tRNA(ala) + 22 tRNA(arg) + 20 tRNA(asn) + 22 tRNA(asp) + 10 tRNA(cys) + 13 tRNA(gln) + 31 tRNA(glu) + 32 tRNA(gly) + 16 tRNA(his) + 25 tRNA(ile) + 38 tRNA(leu) + 35 tRNA(lys) + 7 tRNA(met) + 21 tRNA(phe) + 20 tRNA(pro) + 43 tRNA(ser) + 25 tRNA(thr) + 9 tRNA(trp) + 17 tRNA(tyr) + 35 tRNA(val) in the cytosol. MAR05174, no gene assigned. Closed in the default model.
- 0.6 alanine + 0.377 arginine + 0.2881 asparagine + 0.359 aspartate + 0.145 cysteine + 0.386 glutamate + 0.322 glutamine + 0.538 glycine + 0.143 histidine + 0.324 isoleucine + 0.564 leucine + 0.57 lysine + 0.138 methionine + 0.219 phenylalanine + 0.313 proline + 0.43 serine + 0.386 threonine + 0.044 tryptophan + 0.182 tyrosine + 0.416 valine => [protein] in the cytosol. PROTEIN_BS, no gene assigned. Closed in the default model.